Arginine and proline metabolism in Lachnobacterium bovis DSM 14045
Subsystem of EMBL GEMs Lachnobacterium bovis DSM 14045, a genome-scale metabolic model of Lachnobacterium bovis DSM 14045. It holds 18 reactions and 14 genes.
The model file names no subsystems; reactions are grouped by the subsystem or pathway that their identifiers have in BiGG, VMH, KEGG or MetaCyc, so a group may be only a fragment of its pathway.

reaction | equation | compartment | EC | gene rule | PMID
ACODA: Acetylornithine deacetylase | N2-Acetyl-L-ornithine + H2O => Acetate + Ornithine | cytosol | 3.5.1.16 | - | -
OCBT: Ornithine carbamoyltransferase | Carbamoyl phosphate + Ornithine <=> L-Citrulline + H+ + Phosphate | cytosol | 2.1.3.3 | WP_074717898.1 | -
ARGSS: Argininosuccinate synthase | L-Aspartate + ATP + L-Citrulline => AMP + N(omega)-(L-Arginino)succinate + H+ + Diphosphate | cytosol | 6.3.4.5 | WP_074716583.1 or WP_074718141.1 | -
ARGSL: Argininosuccinate lyase | N(omega)-(L-Arginino)succinate <=> L-Arginine + Fumarate | cytosol | 4.3.2.1 | WP_074714991.1 | -
ORNTA: Ornithine transaminase | 2-Oxoglutarate + Ornithine => L-Glutamate + L-Glutamate 5-semialdehyde | cytosol | 2.6.1.13 | WP_074716576.1 | -
G5SADs: L-glutamate 5-semialdehyde dehydratase (spontaneous) | L-Glutamate 5-semialdehyde => 1-Pyrroline-5-carboxylate + H+ + H2O | cytosol | - | none (spontaneous) | -
P5CR: Pyrroline-5-carboxylate reductase | 1-Pyrroline-5-carboxylate + 2 H+ + Nicotinamide adenine dinucleotide phosphate - reduced => Nicotinamide adenine dinucleotide phosphate + L-Proline | cytosol | 1.5.1.2 | WP_074716879.1 | -
P5CRx: Pyrroline-5-carboxylate reductase(nadh) | 1-Pyrroline-5-carboxylate + 2 H+ + Nicotinamide adenine dinucleotide - reduced => Nicotinamide adenine dinucleotide + L-Proline | cytosol | 1.5.99.8 | WP_074716879.1 | -
ACGS: N-acetylglutamate synthase | Acetyl-CoA + L-Glutamate => N-Acetyl-L-glutamate + Coenzyme A + H+ | cytosol | 2.3.1.1 | WP_074716881.1 | -
ACGK: Acetylglutamate kinase | N-Acetyl-L-glutamate + ATP => N-Acetyl-L-glutamyl 5-phosphate + ADP | cytosol | 2.7.2.8 | WP_074716578.1 | -
AGPR: N-acetyl-g-glutamyl-phosphate reductase | N-Acetyl-L-glutamate 5-semialdehyde + Nicotinamide adenine dinucleotide phosphate + Phosphate <=> N-Acetyl-L-glutamyl 5-phosphate + H+ + Nicotinamide adenine dinucleotide phosphate - reduced | cytosol | 1.2.1.38 | WP_074716582.1 | -
ACOTA: Acetylornithine transaminase | N2-Acetyl-L-ornithine + 2-Oxoglutarate <=> N-Acetyl-L-glutamate 5-semialdehyde + L-Glutamate | cytosol | 2.6.1.11 | WP_074716576.1 | -
GLU5K: Glutamate 5-kinase | ATP + L-Glutamate => ADP + L-Glutamate 5-phosphate | cytosol | 2.7.2.11 | WP_074715570.1 | -
G5SD: Glutamate-5-semialdehyde dehydrogenase | L-Glutamate 5-phosphate + H+ + Nicotinamide adenine dinucleotide phosphate - reduced => L-Glutamate 5-semialdehyde + Nicotinamide adenine dinucleotide phosphate + Phosphate | cytosol | 1.2.1.41 | WP_074715560.1 | -
CBPS: Carbamoyl-phosphate synthase (glutamine-hydrolysing) | 2 ATP + L-Glutamine + H2O + Bicarbonate => 2 ADP + Carbamoyl phosphate + L-Glutamate + 2 H+ + Phosphate | cytosol | 6.3.5.5 | WP_074716369.1 and WP_074716371.1 | -
PTRCTA: Putrescine Transaminase | 2-Oxoglutarate + Putrescine => 4-Aminobutanal + L-Glutamate | cytosol | 2.6.1.82 | WP_074718430.1 | -
ABUTD: Aminobutyraldehyde dehydrogenase | 4-Aminobutanal + H2O + Nicotinamide adenine dinucleotide => 4-Aminobutanoate + 2 H+ + Nicotinamide adenine dinucleotide - reduced | cytosol | 1.2.1.3 | - | -
ABTA: 4-aminobutyrate transaminase | 4-Aminobutanoate + 2-Oxoglutarate => L-Glutamate + Succinic semialdehyde | cytosol | 2.6.1.19 | WP_074718430.1 | -

Genes: WP_074718430.1, WP_074716578.1, WP_074716881.1, WP_074716576.1, WP_074716582.1, WP_074714991.1, WP_074716583.1, WP_074718141.1, WP_074716369.1, WP_074716371.1, WP_074715560.1, WP_074715570.1, WP_074717898.1, WP_074716879.1